Glycerolipid metabolism - Janthinobacterium sp. 17J80-10
KEGG pathway jaj00561
Organism: Janthinobacterium sp. 17J80-10 (Prokaryotes > Bacteria > Betaproteobacteria > Janthinobacterium)
The steps and any description are KEGG's general ones. This genome's genes are matched to them by orthology.
Class: Metabolism > Lipid metabolism

Reactions:
* 1-Acyl-sn-glycerol 3-phosphate => Phosphatidate. Phosphatidate + CoA <=> 1-Acyl-sn-glycerol 3-phosphate + Acyl-CoA (R02241, EC 2.3.1.51). Catalysed by 1-acyl-sn-glycerol-3-phosphate acyltransferase: EKL02_04785, EKL02_16505.
* Glycerol => sn-Glycerol 3-phosphate. ATP + Glycerol <=> ADP + sn-Glycerol 3-phosphate (R00847, EC 2.7.1.30). Catalysed by glycerol kinase: glpK (EKL02_17300).
* Acyl phosphate + sn-Glycerol 3-phosphate => 1-Acyl-sn-glycerol 3-phosphate. Acyl phosphate + sn-Glycerol 3-phosphate <=> 1-Acyl-sn-glycerol 3-phosphate + Orthophosphate (R12241, EC 2.3.1.275). Catalysed by acyl phosphate:glycerol-3-phosphate acyltransferase: plsY (EKL02_16275).
* 1,2-Diacyl-sn-glycerol => Phosphatidate. ATP + 1,2-Diacyl-sn-glycerol <=> ADP + Phosphatidate (R02240, EC 2.7.1.107). Catalysed by diacylglycerol kinase (ATP): EKL02_06840.
* 1,2-Diacyl-sn-glycerol => 3-D-Glucosyl-1,2-diacylglycerol. UDP-glucose + 1,2-Diacyl-sn-glycerol <=> UDP + 3-D-Glucosyl-1,2-diacylglycerol (R02689, EC 2.4.1.315). Catalysed by processive 1,2-diacylglycerol beta-glucosyltransferase: EKL02_00775.
* 3-D-Glucosyl-1,2-diacylglycerol => Diglucosyldiacylglycerol. 3-D-Glucosyl-1,2-diacylglycerol + UDP-glucose <=> Diglucosyldiacylglycerol + UDP (R04377, EC 2.4.1.315). Catalysed by processive 1,2-diacylglycerol beta-glucosyltransferase: EKL02_00775.
* 1,2-Diacyl-sn-glycerol => 1,2-Diacyl-3-alpha-D-glucosyl-sn-glycerol. UDP-glucose + 1,2-Diacyl-sn-glycerol <=> UDP + 1,2-Diacyl-3-alpha-D-glucosyl-sn-glycerol (R10850, EC 2.4.1.337). Catalysed by 1,2-diacylglycerol 3-alpha-glucosyltransferase/glucuronosyltransferase: EKL02_15460.
* D-Glycerate => 2-Phospho-D-glycerate. D-Glycerate + ATP <=> 2-Phospho-D-glycerate + ADP (R08572, EC 2.7.1.165). Catalysed by glycerate 2-kinase: EKL02_15325.
* Glycerol <=> D-Glyceraldehyde. Glycerol + NADP+ <=> D-Glyceraldehyde + NADPH + H+ (R01041, EC 1.1.1.2). Catalysed by alcohol dehydrogenase (NADP+): EKL02_02290.
* Acyl-[acyl-carrier protein] => Acyl phosphate. Acyl-[acyl-carrier protein] + Orthophosphate <=> Acyl phosphate + Acyl-carrier protein (R12240, EC 2.3.1.274). Catalysed by phosphate acyltransferase: plsX (EKL02_08635).
